Carotenoid biosynthesis in an organism or community that the file does not name
Subsystem of allOutput (diCenzo-GC/S_meliloti_pSymA_swapping), a genome-scale metabolic model of an organism or community that the file does not name. It holds 3 reactions and 1 gene.
The model file names no subsystems; reactions are grouped by the subsystem or pathway that their identifiers have in BiGG, VMH, KEGG or MetaCyc, so a group may be only a fragment of its pathway.

- 2 Geranylgeranyl diphosphate → PPi + Prephytoene diphosphate in the cytosol. Geranylgeranyl-diphosphate:geranylgeranyl-diphosphate (EC 2.5.1.32, 2.5.1.99), encoded by Annotated_BL225C.CDS.8313.
- Prephytoene diphosphate → PPi + 15-cis-Phytoene in the cytosol. prephytoene diphosphate:geranylgeranyl-diphosphate (EC 2.5.1.32), encoded by Annotated_BL225C.CDS.8313.
- Prephytoene diphosphate → PPi + Phytoene in the cytosol. prephytoene diphosphate:geranylgeranyl-diphosphate (EC 2.5.1.32), encoded by Annotated_BL225C.CDS.8313.